blankName (saracardoso/Metabolic_Models): Porphyrin metabolism
Organism: Homo sapiens
18 reactions and 18 genes.

- 2-amino-3-oxoadipate + H+ → 5-aminolevulinate + CO2 in the mitochondria. MAR04657 (EC 2.3.1.37), encoded by ALAS1 or ALAS2 or CPNE7. PMID 7592562. Closed in the default model.
- 2 5-aminolevulinate → H+ + 2 H2O + porphobilinogen in the cytosol. MAR04744 (EC 4.2.1.24), encoded by ALAD. PMID 15144063, 2394940.
- H2O + 4 porphobilinogen → 4 H+ + hydroxymethylbilane + 4 NH3 in the cytosol. MAR04746 (EC 2.5.1.61), encoded by HMBS. PMID 1418238.
- hydroxymethylbilane → H2O + uroporphyrinogen III in the cytosol. MAR04748 (EC 4.2.1.75), encoded by UROS. PMID 3138984, 6466301, 7092213.
- 4 H+ + uroporphyrinogen III → 4 CO2 + coproporphyrinogen III in the cytosol. MAR04750 (EC 4.1.1.37), encoded by UROD.
- coproporphyrinogen III + 2 H+ + O2 → 2 CO2 + 2 H2O + protoporphyrinogen IX in the cytosol. MAR04752 (EC 1.3.3.3), encoded by CPOX. PMID 11248690, 16176984, 16239244.
- 3 O2 + protoporphyrinogen IX → 3 H2O2 + protoporphyrin in the cytosol. MAR04757 (EC 1.3.3.4), encoded by PPOX.
- coproporphyrin III + 6 H+ ⇌ coproporphyrinogen III in the cytosol. MAR04770, no gene assigned. PMID 11281297.
- 6 H+ + uroporphyrin I ⇌ uroporphyrinogen III in the cytosol. MAR04769, no gene assigned. PMID 11281297.
- H2O + uroporphyrinogen I ⇌ hydroxymethylbilane in the cytosol. MAR04771, no gene assigned.
- 3 O2 + protoporphyrinogen IX → 3 H2O2 + protoporphyrin in the mitochondria. MAR04755 (EC 1.3.3.4), encoded by PPOX. PMID 14535846, 16621625, 9578577. Closed in the default model.
- Fe2+ [mitochondria] + protoporphyrin [mitochondria] → 2 H+ [cytosol] + heme [mitochondria]. MAR04758 (EC 4.99.1.1), encoded by FECH. PMID 11175906, 11215517, 11853551, 11947230, 1624416, 182145, 2310748, 3196293, 3702737, 406931, 6425295, 7309736, 8818224, 9712849, 9808757. Closed in the default model.
- biliverdin + H+ + NADH → bilirubin + NAD+ in the cytosol. MAR04764 (EC 1.3.1.24), encoded by BLVRB or BLVRA.
- 4 H+ + uroporphyrinogen I → 4 CO2 + coproporphyrinogen I in the cytosol. MAR04772 (EC 4.1.1.37), encoded by UROD. PMID 17360334.
- coproporphyrin I + 6 H+ ⇌ coproporphyrinogen I in the cytosol. MAR04773, no gene assigned. PMID 11281297.
- biliverdin + H+ + NADPH → bilirubin + NADP+ in the cytosol. MAR08634 (EC 1.5.1.30, 1.3.1.24), encoded by BLVRB or BLVRA.
- 4 Fe2+ + 4 H+ + O2 → 4 Fe3+ + 2 H2O in the extracellular. MAR03991 (EC 1.16.3.1), encoded by CP or HPS3 or FXN or FTH1 or FTMT. PMID 16405854, 2154449, 9162052, 9722559.
- ascorbate + 2 Fe3+ → dehydroascorbic acid + 2 Fe2+ + 2 H+ in the extracellular. MAR06395 (EC 1.-.-.-), encoded by CYBRD1.